Others in Acinetobacter baumannii AB405E4
Subsystem of AGORA2 Acinetobacter baumannii AB405E4, a genome-scale metabolic model of Acinetobacter baumannii AB405E4, version 2.01. It holds 4 reactions and 8 genes.

1. Malonate decarboxylase (MALDC), EC 4.1.1.89
   Malonate + proton -> Acetate + Carbon dioxide  (cytosol)
   Genes: unknown gene and B822_RS0103670 and unknown gene and B822_RS0103690 and unknown gene and B822_RS0103680 and B822_RS0103685

2. NADPH protein-disulfide oxidoreductase (PRODTHLOX)
   Nicotinamide adenine dinucleotide phosphate + Protein dithiol <-> proton + Nicotinamide adenine dinucleotide phosphate - reduced + Protein disulfide  (cytosol)
   Genes: B822_RS0102250

3. Tricarballylate oxidase (TCBO)
   Ubiquinone-8 + Tricarballylate -> cis-Aconitate + Ubiquinol-8  (cytosol)
   Genes: B822_RS0110175 and B822_RS0110170

4. Peptide-methionine thioredoxin-disulfide S-oxidoreductase (TRDOXOX)
   Water + Peptide-L-methionine + Oxidized thioredoxin <-> Peptide-L-methionine (R)-S-oxide + Reduced thioredoxin  (cytosol)
   Genes: B822_RS0103895